Organism: Bos taurus
Category: Metabolic
Propagated by homology from PW025441

Description:
A triglyceride (TG, triacylglycerol, TAG, or triacylglyceride) is an ester derived from glycerol and three fatty acids. Triglycerides are the main constituents of body fat in humans and other animals, as well as vegetable fat. They are also present in the blood to enable the bidirectional transference of adipose fat and blood glucose from the liver, and are a major component of human skin oils (Wikipedia). De novo biosynthesis of triglycerides is also known as the phosphatidic acid pathway, and it is mainly associated with the liver and adipose tissue. All membrane-localized enzymes are coloured dark green in the image. First, dihydroxyacetone phosphate (or glycerone phosphate) from glycolysis is used by the cytosolic enzyme glycerol-3-phosphate dehydrogenase [NAD(+)] to synthesize sn-glycerol 3-phosphate. Second, the mitochondrial outer membrane enzyme glycerol-3-phosphate acyltransferase esterifies an acyl-group to the sn-1 position of sn-glycerol 3-phosphate to form 1-acyl-sn-glycerol 3-phosphate (lysophosphatidic acid or LPA). The next three steps are localized to the endoplasmic reticulum membrane. The enzyme 1-acyl-sn-glycerol-3-phosphate acyltransferase converts LPA into phosphatidic acid (1,2-diacyl-sn-glycerol 3-phosphate) by esterifying an acyl-group to the sn-2 position of the glycerol backbone. Next, magnesium-dependent phosphatidate phosphatase catalyzes the conversion of phosphatidic acid into diacylglycerol. Last, the enzyme diacylglycerol O-acyltransferase synthesizes triacylglycerol from diacylglycerol and a fatty acyl-CoA.

Proteins:
Glycerol-3-phosphate dehydrogenase [NAD(+)], cytoplasmic (GPD1, Q5EA88); Dihydroxyacetone phosphate acyltransferase (GNPAT, A4IF87); Lipin 1 (LPIN1, E1BPE8); Diacylglycerol O-acyltransferase 1 (DGAT1, Q8MK44); 1-acyl-sn-glycerol-3-phosphate acyltransferase alpha (AGPAT1, Q95JH2)

Metabolites:
Coenzyme A; DG(18:3(6Z,9Z,12Z)/20:3(5Z,8Z,11Z)/0:0); Dihydroxyacetone phosphate; Docosahexaenoyl-CoA; Glycerol 3-phosphate; Hydrogen Ion; LPA(18:3(6Z,9Z,12Z)/0:0); Meadoyl-CoA; NAD; NADH; PA(18:3(6Z,9Z,12Z)/20:3(5Z,8Z,11Z)); Phosphate; TG(18:3(6Z,9Z,12Z)/20:3(5Z,8Z,11Z)/22:6(4Z,7Z,10Z,13Z,16Z,19Z)); Water; gamma-Linolenoyl-CoA

Steps:
1. NADH + Dihydroxyacetone phosphate + Hydrogen Ion => NAD + Glycerol 3-phosphate; enzyme: Glycerol-3-phosphate dehydrogenase [NAD(+)], cytoplasmic (GPD1)
2. gamma-Linolenoyl-CoA + Glycerol 3-phosphate => Coenzyme A + LPA(18:3(6Z,9Z,12Z)/0:0); enzyme: Dihydroxyacetone phosphate acyltransferase (GNPAT)
3. Transport: LPA(18:3(6Z,9Z,12Z)/0:0) [Mitochondrial Outer Membrane] => LPA(18:3(6Z,9Z,12Z)/0:0) [Endoplasmic Reticulum Membrane]
4. LPA(18:3(6Z,9Z,12Z)/0:0) + Meadoyl-CoA => Coenzyme A + PA(18:3(6Z,9Z,12Z)/20:3(5Z,8Z,11Z)); enzyme: 1-acyl-sn-glycerol-3-phosphate acyltransferase alpha (AGPAT1)
5. Water + PA(18:3(6Z,9Z,12Z)/20:3(5Z,8Z,11Z)) => DG(18:3(6Z,9Z,12Z)/20:3(5Z,8Z,11Z)/0:0) + Phosphate; enzyme: Lipin 1 (LPIN1)
6. DG(18:3(6Z,9Z,12Z)/20:3(5Z,8Z,11Z)/0:0) + Docosahexaenoyl-CoA => Coenzyme A + TG(18:3(6Z,9Z,12Z)/20:3(5Z,8Z,11Z)/22:6(4Z,7Z,10Z,13Z,16Z,19Z)); enzyme: Diacylglycerol O-acyltransferase 1 (DGAT1)

Linked pathways:
Glycolysis via Dihydroxyacetone phosphate

References:
PMID 8944226

Pathway: De Novo Triacylglycerol Biosynthesis TG(18:3(6Z,9Z,12Z)/20:3(5Z,8Z,11Z)/22:6(4Z,7Z,10Z,13Z,16Z,19Z)) (SMP0075727, PW076743)